Pyrimidine synthesis in Bacteroides uniformis CL03T00C23
Subsystem of AGORA2 Bacteroides uniformis CL03T00C23, a genome-scale metabolic model of Bacteroides uniformis CL03T00C23, version 2.01. It holds 11 reactions and 21 genes.

- 2 ATP + L-glutamine + H2O + Bicarbonate -> 2 ADP + Carbamoyl phosphate + L-glutamate + 2 H+ + phosphate in the cytosol. Carbamoyl-Phosphate Synthase (Glutamine-Hydrolysing) (EC 6.3.5.5), encoded by 997889.3.4058_1.peg or 997889.3.4059_4.peg or 997889.3.947_1.peg.
- L-aspartate + Carbamoyl phosphate -> N-Carbamoyl-L-aspartate + H+ + phosphate in the cytosol. aspartate carbamoyltransferase (EC 2.1.3.2), encoded by 997889.3.3798_5.peg.
- (S)-dihydroorotate + H2O <-> N-Carbamoyl-L-aspartate + H+ in the cytosol. Dihydroorotase (EC 3.5.2.3), encoded by 997889.3.2974_6.peg.
- ATP + L-glutamine + H2O + UTP -> ADP + CTP + L-glutamate + 2 H+ + phosphate in the cytosol. CTP Synthase (Glutamine) (EC 6.3.4.2), encoded by 997889.3.3767_19.peg.
- (S)-dihydroorotate + Fumarate -> Orotate + Succinate in the cytosol. Fumarate dependent DHORD (EC 1.3.98.1), encoded by 997889.3.3984_9.peg.
- Orotate + 5-Phospho-alpha-D-ribose 1-diphosphate -> Orotidine 5-phosphate + Diphosphate in the cytosol. Orotidine-5-phosphate pyrophosphate phosphoribosyltransferase (EC 2.4.2.10), encoded by 997889.3.1927_13.peg.
- H+ + Orotidine 5-phosphate -> CO2 + UMP in the cytosol. Orotidine-5-Phosphate Decarboxylase (EC 4.1.1.23), encoded by 997889.3.2402_14.peg.
- ATP + Uridine -> ADP + H+ + UMP in the cytosol. Uridine Kinase (ATP:Uridine) (EC 2.7.1.213, 2.7.1.48), encoded by HMPREF1072_RS02340 or HMPREF1072_RS08335 or udk.
- GTP + Uridine -> GDP + H+ + UMP in the cytosol. uridine kinase (GTP:Uridine) (EC 2.7.1.48), encoded by udk or HMPREF1072_RS08335 or HMPREF1072_RS02340.
- ITP(3-) + Uridine -> H+ + IDP(3-) + UMP in the cytosol. uridine kinase (ITP:Uridine) (EC 2.7.1.48), encoded by HMPREF1072_RS08335 or HMPREF1072_RS02340 or udk.
- alpha-D-Ribose 5-phosphate + uracil <-> H2O + Pseudouridine 5-phosphate in the cytosol. yUMP synthetase (EC 4.2.1.70), encoded by (HMPREF1072_RS06825 and (HMPREF1072_RS11790 or WP_034523355.1)) or (unknown gene and (HMPREF1072_RS04555 or WP_005833445.1) and HMPREF1072_RS13775 and unknown gene and HMPREF1072_RS16300 and (HMPREF1072_RS09200 or WP_005834741.1)).

Genes: 997889.3.3798_5.peg, 997889.3.4058_1.peg, 997889.3.4059_4.peg, 997889.3.947_1.peg, 997889.3.3767_19.peg, 997889.3.3984_9.peg, 997889.3.2974_6.peg, 997889.3.2402_14.peg, 997889.3.1927_13.peg, HMPREF1072_RS02340, HMPREF1072_RS08335, udk, HMPREF1072_RS06825, HMPREF1072_RS11790, WP_034523355.1, HMPREF1072_RS04555, WP_005833445.1, HMPREF1072_RS13775, HMPREF1072_RS16300, HMPREF1072_RS09200, WP_005834741.1